AGORA2 Bacillus thuringiensis serovar thuringiensis str IS5056: Fructose and mannose metabolism
Organism: Bacillus thuringiensis serovar thuringiensis str IS5056
6 reactions and 8 genes.

reaction | equation | compartment | EC | gene rule | PMID
D-Fructose 1-Phosphate D-Glyceraldehyde-3-Phosphate-Lyase | D-Fructose 1-phosphate <=> Dihydroxyacetone phosphate + D-Glyceraldehyde | cytosol | 4.1.2.13 | H175_RS27090 | -
Hexokinase (D-Fructose:ATP) | ATP + D-Fructose => ADP + D-Fructose 6-phosphate + H+ | cytosol | 2.7.1.1, 2.7.1.4 | H175_RS04100 | -
Mannose-6-Phosphate Isomerase | D-Mannose 6-phosphate <=> D-Fructose 6-phosphate | cytosol | 5.3.1.8 | H175_RS15090 or H175_RS26725 or H175_RS16245 or H175_RS26695 | -
mannose-1-phosphate guanylyltransferase | GTP + H+ + D-Mannose 1-phosphate => GDP-alpha-D-mannose(2-) + Diphosphate | cytosol | 2.7.7.13 | H175_RS21570 | -
Mannose-1-Phosphate Guanylyltransferase (GDP) | GDP + H+ + D-Mannose 1-phosphate => GDP-alpha-D-mannose(2-) + phosphate | cytosol | 2.7.7.22 | H175_RS26730 | -
Phosphomannomutase | D-Mannose 1-phosphate <=> D-Mannose 6-phosphate | cytosol | 5.4.2.8 | H175_RS21570 | -